Porphyrin and chlorophyll metabolism in Saccharomyces cerevisiae S288C
Subsystem of Model Exported from COBRA Toolbox (hongzhonglu/yeast_GEM_multi_omics_analysis), a genome-scale metabolic model of Saccharomyces cerevisiae S288C. It holds 12 reactions and 15 genes.

1. 5-aminolevulinate synthase (r_0081)
   H+ + L-glycine + succinyl-CoA -> 5-aminolevulinate + CO2 + CoA  (cytoplasm)
   Genes: HEM1 [YDR232W]

2. porphobilinogen synthase (r_0935)
   2 5-aminolevulinate -> H+ + 2 H2O + porphobilinogen  (cytoplasm)
   Genes: HEM2 [YGL040C]

3. hydroxymethylbilane synthase (r_0557)
   H2O + 4 porphobilinogen -> 4 ammonium + preuroporphyrinogen  (cytoplasm)
   Genes: HEM3 [YDL205C]

4. uroporphyrinogen-III synthase (r_1083)
   preuroporphyrinogen -> H2O + uroporphyrinogen III  (cytoplasm)
   Genes: HEM4 [YOR278W]

5. uroporphyrinogen decarboxylase (uroporphyrinogen III) (r_1081)
   4 H+ + uroporphyrinogen III -> 4 CO2 + coproporphyrinogen III  (cytoplasm)
   Genes: HEM12 [YDR047W]

6. coproporphyrinogen oxidase (O2 required) (r_0304)
   coproporphyrinogen III + 2 H+ + oxygen -> 2 CO2 + 2 H2O + protoporphyrinogen  (cytoplasm)
   Genes: HEM13 [YDR044W]

7. protoporphyrinogen oxidase (r_0942)
   3 oxygen + 2 protoporphyrinogen -> 6 H2O + 2 protoporphyrin  (cytoplasm)
   Genes: HEM14 [YER014W]

8. ferrochelatase (r_0436)
   iron(2+) + protoporphyrin -> ferroheme b + 2 H+  (cytoplasm)
   Genes: HEM15 [YOR176W]

9. Heme O synthase (r_0531)
   farnesyl diphosphate + ferroheme b + H2O -> diphosphate + heme o  (cytoplasm)
   Genes: COX10 [YPL172C]

10. heme O monooxygenase (r_0530)
   heme o + NADH + oxygen -> H2O + heme a + NAD  (cytoplasm)
   Genes: COX15 [YER141W] or (ARH1 [YDR376W] and YAH1 [YPL252C])

11. Cytochrome c apocytochrome-c-lyase (r_4152)
   Cytochrome c <-> ferroheme b + Apocytochrome c  (cytoplasm)
   Genes: CYC3 [YAL039C] or CYT2 [YKL087C]
   Note: added after new annotation (PR #142) | MetaNetX ID curated (PR #220)

12. Fe(II):oxygen oxidoreductase; Fe2+:oxygen oxidoreductase (r_4217)
   4 H+ + 4 iron(2+) + oxygen <-> 2 H2O + 4 iron(3+)  (cytoplasm)
   Genes: YFH1 [YDL120W]
   Note: added after new annotation (PR #142)

Genes: HEM1, HEM13, HEM15, COX15, ARH1, YAH1, COX10, HEM3, HEM2, HEM14, HEM12, HEM4, CYC3, CYT2, YFH1